Pathway: Caprolactam degradation - Aeromonas hydrophila subsp. hydrophila AL09-71
KEGG pathway ahr00930
Organism: Aeromonas hydrophila subsp. hydrophila AL09-71 (Prokaryotes > Bacteria > other Gammaproteobacteria > Aeromonas)
The steps and any description are KEGG's general ones. This genome's genes are matched to them by orthology.
Class: Metabolism > Xenobiotics biodegradation and metabolism

Reactions
  5-Carboxy-2-pentenoyl-CoA => (3S)-3-Hydroxyadipyl-CoA. 5-Carboxy-2-pentenoyl-CoA + H2O <=> (3S)-3-Hydroxyadipyl-CoA (R06942, EC 4.2.1.17). Catalysed by 3-hydroxyacyl-CoA dehydrogenase / enoyl-CoA hydratase / 3-hydroxybutyryl-CoA epimerase: fadJ (V428_12650); 3-hydroxyacyl-CoA dehydrogenase / enoyl-CoA hydratase / 3-hydroxybutyryl-CoA epimerase / enoyl-CoA isomerase: fadB (V428_00795).
  (3S)-3-Hydroxyadipyl-CoA => 3-Oxoadipyl-CoA. (3S)-3-Hydroxyadipyl-CoA + NAD+ <=> 3-Oxoadipyl-CoA + NADH + H+ (R06941, EC 1.1.1.35). Catalysed by 3-hydroxyacyl-CoA dehydrogenase / enoyl-CoA hydratase / 3-hydroxybutyryl-CoA epimerase: fadJ; 3-hydroxyacyl-CoA dehydrogenase / enoyl-CoA hydratase / 3-hydroxybutyryl-CoA epimerase / enoyl-CoA isomerase: fadB.
